Heme synthesis in Clostridium symbiosum WAL-14163
Subsystem of AGORA 1.03 Clostridium symbiosum WAL-14163, a genome-scale metabolic model of Clostridium symbiosum WAL-14163. It holds 5 reactions and 3 genes.

1. Coproporphyrinogen Oxidase (O2 Required), EC 1.3.3.3
   Coproporphyrinogen III + 2 H+ + O2 -> 2 CO2 + 2 H2O + Protoporphyrinogen IX  (cytosol)
   Genes: 742740.3.peg.1370

2. glutamate-1-semialdehyde aminotransferase, EC 5.4.3.8
   L-Glutamate 1-semialdehyde <-> 5-Amino-4-oxopentanoate  (cytosol)

3. Porphobilinogen Synthase, EC 4.2.1.24
   2 5-Amino-4-oxopentanoate -> 2 H2O + H+ + Porphobilinogen  (cytosol)

4. Hydroxymethylbilane Synthase, EC 2.5.1.61, 4.3.1.8
   H2O + 4 Porphobilinogen -> Hydroxymethylbilane + 4 Ammonium  (cytosol)
   Genes: 742740.3.peg.2058

5. Uroporphyrinogen-Iii Synthase, EC 4.2.1.75
   Hydroxymethylbilane -> H2O + Uroporphyrinogen III  (cytosol)
   Genes: 742740.3.peg.2059

Genes: 742740.3.peg.1370, 742740.3.peg.2058, 742740.3.peg.2059